v4.1.2 (Halion1/dFBA-Y.lipo): Autophagy - yeast
Organism: Yarrowia lipolytica
15 reactions and 6 genes.

1. 4PP-IP5 pyrophosphorylation to 4,5-PP2-IP4, EC 2.7.4.21
   4-diphospho-1D-myo-inositol pentakisphosphate + ATP + 2 H+ => 4,5-bis(diphospho)-1D-myo-inositol tetrakisphosphate + ADP + H2O  (cytoplasm)
   Genes: YALI0F14025g
   Evidence: PMID 17412958
   Note: Reaction included due to orthology with S. cerevisiae gene, added by getModelFromHomology

2. 5-diphosphoinositol-1,2,3,4,6-pentakisphosphate synthase, EC 2.7.4.21
   ATP + H+ + myo-inositol hexakisphosphate => 5-diphospho-1D-myo-inositol pentakisphosphate + ADP  (cytoplasm)
   Genes: YALI0F14025g
   Evidence: PMID 11956213
   Note: Reaction included due to orthology with S. cerevisiae gene, added by getModelFromHomology

3. 6PP-IP5 pyrophosphorylation to 5,6-PP2-IP4, EC 2.7.4.21
   6-diphospho-1D-myo-inositol pentakisphosphate + ATP + 2 H+ => 5,6-bis(diphospho)-1D-myo-inositol tetrakisphosphate + ADP + H2O  (cytoplasm)
   Genes: YALI0F14025g
   Evidence: PMID 17412958
   Note: Reaction included due to orthology with S. cerevisiae gene, added by getModelFromHomology

4. diphosphoinositol-1,3,4,6-tetrakisphosphate synthase, EC 2.7.4.21
   ATP + 5 H+ + myo-inositol 1,3,4,5,6-pentakisphosphate + 2 phosphate => 5,6-bis(diphospho)-1D-myo-inositol tetrakisphosphate + ADP + 2 H2O  (cytoplasm)
   Genes: YALI0F14025g
   Evidence: PMID 11956213
   Note: Reaction included due to orthology with S. cerevisiae gene, added by getModelFromHomology

5. inositol-1,4,5-triphosphate 6-kinase, nucleus, EC 2.7.1.151
   1D-myo-inositol 1,4,5-trisphosphate + ATP + H+ => 1D-myo-inositol 1,4,5,6-tetrakisphosphate + ADP  (nucleus)
   Genes: YALI0B11286g
   Evidence: PMID 11956213
   Note: Reaction included due to orthology with S. cerevisiae gene, added by getModelFromHomology

6. inositol-1,4,5,6- tetrakisphosphate 3-kinase, nucleus, EC 2.7.1.151
   1D-myo-inositol 1,4,5,6-tetrakisphosphate + ATP + H+ => ADP + myo-inositol 1,3,4,5,6-pentakisphosphate  (nucleus)
   Genes: YALI0B11286g
   Evidence: PMID 11956213
   Note: Reaction included due to orthology with S. cerevisiae gene, added by getModelFromHomology

7. inositol-1,4,5-trisphosphate 3-kinase, nucleus, EC 2.7.1.151
   1D-myo-inositol 1,4,5-trisphosphate + ATP + H+ => 1D-myo-inositol 1,3,4,5-tetrakisphosphate + ADP  (nucleus)
   Genes: YALI0B11286g
   Evidence: PMID 11956213
   Note: Reaction included due to orthology with S. cerevisiae gene, added by getModelFromHomology

8. inositol-1,3,4,5-triphosphate 6-kinase, nucleus, EC 2.7.1.151
   1D-myo-inositol 1,3,4,5-tetrakisphosphate + ATP + H+ => ADP + myo-inositol 1,3,4,5,6-pentakisphosphate  (nucleus)
   Genes: YALI0B11286g
   Evidence: PMID 11956213
   Note: Reaction included due to orthology with S. cerevisiae gene, added by getModelFromHomology

9. serine palmitotransferase, EC 2.3.1.50
   L-serine + palmitoyl-CoA => 3-ketosphinganine + CO2 + CoA  (endoplasmic reticulum)
   Genes: YALI0F15345g and YALI0C03179g
   Evidence: PMID 10713067, 18296751, 2066332, 8058731
   Note: Reaction included due to orthology and bidirectional BLAST with S. cerevisiae gene, added by getModelFromHomology, manual curated grRules

10. L-aspartate transport
   H+ [vacuole] + L-asparagine [vacuole] => H+ [cytoplasm] + L-asparagine [cytoplasm]
   Genes: YALI0E10637g
   Evidence: PMID 11274162
   Note: Reaction included due to orthology and bidirectional BLAST with S. cerevisiae gene, added by getModelFromHomology

11. L-glutamine transport
   H+ [vacuole] + L-glutamine [vacuole] => H+ [cytoplasm] + L-glutamine [cytoplasm]
   Genes: YALI0E10637g
   Evidence: PMID 11274162
   Note: Reaction included due to orthology and bidirectional BLAST with S. cerevisiae gene, added by getModelFromHomology

12. L-isoleucine transport
   H+ [vacuole] + L-isoleucine [vacuole] => H+ [cytoplasm] + L-isoleucine [cytoplasm]
   Genes: YALI0E10637g
   Evidence: PMID 11274162
   Note: Reaction included due to orthology and bidirectional BLAST with S. cerevisiae gene, added by getModelFromHomology

13. L-leucine transport, vacuoluar
   H+ [vacuole] + L-leucine [vacuole] => H+ [cytoplasm] + L-leucine [cytoplasm]
   Genes: YALI0E10637g
   Evidence: PMID 11274162
   Note: Reaction included due to orthology and bidirectional BLAST with S. cerevisiae gene, added by getModelFromHomology

14. L-tyrosine transport
   H+ [vacuole] + L-tyrosine [vacuole] => H+ [cytoplasm] + L-tyrosine [cytoplasm]
   Genes: YALI0E10637g
   Evidence: PMID 11274162
   Note: Reaction included due to orthology and bidirectional BLAST with S. cerevisiae gene, added by getModelFromHomology

15. PI 3-P phosphatase, EC 3.1.3.-, 3.1.3.36, 3.1.3.64
   H2O + 1-phosphatidyl-1D-myo-inositol 3-phosphate => phosphate + 1-phosphatidyl-1D-myo-inositol  (cytoplasm)
   Genes: YALI0D06413g
   Evidence: PMID 22345606
   Note: Reaction included due to bidirectional BLAST with S. cerevisiae gene, collapsed lipid metabolism

Genes: YALI0F14025g, YALI0B11286g, YALI0F15345g, YALI0C03179g, YALI0E10637g, YALI0D06413g